A KEGG organism pathway
Organism: Kingella potus (Prokaryotes > Bacteria > Betaproteobacteria > Kingella)
The steps and any description are KEGG's general ones. This genome's genes are matched to them by orthology.

Reaction sequence 1:
(1) Octanoyl-[acp] => [Lipoyl-carrier protein E2]-N6-octanoyl-L-lysine. Octanoyl-[acp] + Lipoyl-carrier protein E2 <=> [Lipoyl-carrier protein E2]-N6-octanoyl-L-lysine + Acyl-carrier protein (R12427, EC 2.3.1.181). Catalysed by lipoyl(octanoyl) transferase: lipB (LVJ84_06240).
(2) [Lipoyl-carrier protein E2]-N6-octanoyl-L-lysine => Enzyme N6-(dihydrolipoyl)lysine. [Lipoyl-carrier protein E2]-N6-octanoyl-L-lysine + [Fe-S] cluster scaffold protein carrying a [4Fe-4S]2+ cluster + 2 S-Adenosyl-L-methionine + 2 Reduced [2Fe-2S] ferredoxin + 8 H+ <=> Enzyme N6-(dihydrolipoyl)lysine + [Fe-S] cluster scaffold protein + 2 Hydrogen sulfide + 4 Fe2+ + 2 L-Methionine + 2 5'-Deoxyadenosine + 2 Oxidized [2Fe-2S] ferredoxin (R12423, EC 2.8.1.8). Catalysed by lipoyl synthase: lipA (LVJ84_06245).
(3) From the substrate of step 1: Octanoyl-[acp] => [Glycine cleavage system H]-N6-octanoyl-L-lysine. Octanoyl-[acp] + Glycine cleavage system H <=> [Glycine cleavage system H]-N6-octanoyl-L-lysine + Acyl-carrier protein (R12428, EC 2.3.1.181). Catalysed by lipoyl(octanoyl) transferase: lipB.
(4) [Glycine cleavage system H]-N6-octanoyl-L-lysine => Dihydrolipoylprotein. [Glycine cleavage system H]-N6-octanoyl-L-lysine + [Fe-S] cluster scaffold protein carrying a [4Fe-4S]2+ cluster + 2 S-Adenosyl-L-methionine + 2 Reduced [2Fe-2S] ferredoxin + 8 H+ <=> Dihydrolipoylprotein + [Fe-S] cluster scaffold protein + 2 Hydrogen sulfide + 4 Fe2+ + 2 L-Methionine + 2 5'-Deoxyadenosine + 2 Oxidized [2Fe-2S] ferredoxin (R12424, EC 2.8.1.8). Catalysed by lipoyl synthase: lipA.

Reaction sequence 2 (genes listed for only part of it):
(1) GTP => 2,5-Diamino-6-(5-phospho-D-ribosylamino)pyrimidin-4(3H)-one. GTP + 4 H2O <=> Formate + 2,5-Diamino-6-(5-phospho-D-ribosylamino)pyrimidin-4(3H)-one + 2 Orthophosphate (R00425, EC 3.5.4.25). Catalysed by GTP cyclohydrolase II: ribA (LVJ84_09315); 3,4-dihydroxy 2-butanone 4-phosphate synthase / GTP cyclohydrolase II: ribB (LVJ84_06790).
(2) 2,5-Diamino-6-(5-phospho-D-ribosylamino)pyrimidin-4(3H)-one => 5-Amino-6-(5'-phosphoribosylamino)uracil. Reaction R03459. No gene is listed for this step.
(3) 5-Amino-6-(5'-phosphoribosylamino)uracil => 5-Amino-6-(5'-phospho-D-ribitylamino)uracil. Reaction R03458. No gene is listed for this step.
(4) 5-Amino-6-(5'-phospho-D-ribitylamino)uracil => 5-Amino-6-(1-D-ribitylamino)uracil. Reaction R07280. No gene is listed for this step.
(5) New starting compound: D-Ribulose 5-phosphate => L-3,4-Dihydroxybutan-2-one 4-phosphate. D-Ribulose 5-phosphate <=> L-3,4-Dihydroxybutan-2-one 4-phosphate + Formate (R07281, EC 4.1.99.12). Catalysed by 3,4-dihydroxy 2-butanone 4-phosphate synthase / GTP cyclohydrolase II: ribB.
(6) 5-Amino-6-(1-D-ribitylamino)uracil + L-3,4-Dihydroxybutan-2-one 4-phosphate => 6,7-Dimethyl-8-(D-ribityl)lumazine. 5-Amino-6-(1-D-ribitylamino)uracil + L-3,4-Dihydroxybutan-2-one 4-phosphate <=> 6,7-Dimethyl-8-(D-ribityl)lumazine + 2 H2O + Orthophosphate (R04457, EC 2.5.1.78). Catalysed by 6,7-dimethyl-8-ribityllumazine synthase: ribH (LVJ84_05930).
(7) 6,7-Dimethyl-8-(D-ribityl)lumazine => Riboflavin. 2 6,7-Dimethyl-8-(D-ribityl)lumazine <=> Riboflavin + 5-Amino-6-(1-D-ribitylamino)uracil (R00066, EC 2.5.1.9). Catalysed by riboflavin synthase: LVJ84_05110.
(8) Riboflavin => FMN. ATP + Riboflavin <=> ADP + FMN (R00549, EC 2.7.1.26). Catalysed by riboflavin kinase / FMN adenylyltransferase: ribF (LVJ84_12975).
(9) FMN => FAD. ATP + FMN <=> Diphosphate + FAD (R00161, EC 2.7.7.2). Catalysed by riboflavin kinase / FMN adenylyltransferase: ribF.

Reaction sequence 3 (genes listed for only part of it):
(1) Chorismate <=> 4-Hydroxybenzoate. 4-Hydroxybenzoate + Pyruvate <=> Chorismate (R01302, EC 4.1.3.40). Catalysed by chorismate lyase: LVJ84_04930.
(2) 4-Hydroxybenzoate + all-trans-Polyprenyl diphosphate => 4-Hydroxy-3-polyprenylbenzoate. Reaction R05000. No gene is listed for this step.
(3) 4-Hydroxy-3-polyprenylbenzoate => 2-Polyprenylphenol. 2-Polyprenylphenol + CO2 <=> 4-Hydroxy-3-polyprenylbenzoate (R04985, EC 4.1.1.98). Catalysed by 4-hydroxy-3-polyprenylbenzoate decarboxylase: ubiD (LVJ84_10195); flavin prenyltransferase: LVJ84_13255.
(4) 2-Polyprenylphenol => 2-Polyprenyl-6-hydroxyphenol. Reaction R08768. No gene is listed for this step.
(5) 2-Polyprenyl-6-hydroxyphenol => 2-Polyprenyl-6-methoxyphenol. 2-Polyprenyl-6-hydroxyphenol + S-Adenosyl-L-methionine <=> 2-Polyprenyl-6-methoxyphenol + S-Adenosyl-L-homocysteine (R08769, EC 2.1.1.222). Catalysed by 2-polyprenyl-6-hydroxyphenyl methylase / 3-demethylubiquinone-9 3-methyltransferase: ubiG (LVJ84_13590).
(6) 2-Polyprenyl-6-methoxyphenol => 2-Methoxy-6-all-trans-polyprenyl-1,4-benzoquinol. Reaction R12658. No gene is listed for this step.
(7) 2-Methoxy-6-all-trans-polyprenyl-1,4-benzoquinol => 5-Methoxy-2-methyl-3-(all-trans-polyprenyl)benzene-1,4-diol. S-Adenosyl-L-methionine + 2-Methoxy-6-all-trans-polyprenyl-1,4-benzoquinol <=> S-Adenosyl-L-homocysteine + 5-Methoxy-2-methyl-3-(all-trans-polyprenyl)benzene-1,4-diol (R09737, EC 2.1.1.201). Catalysed by demethylmenaquinone methyltransferase / 2-methoxy-6-polyprenyl-1,4-benzoquinol methylase: ubiE (LVJ84_09575).
(8) 5-Methoxy-2-methyl-3-(all-trans-polyprenyl)benzene-1,4-diol => 3-Demethylubiquinol. Reaction R12067. No gene is listed for this step.
(9) 3-Demethylubiquinol => Ubiquinol. S-Adenosyl-L-methionine + 3-Demethylubiquinol <=> S-Adenosyl-L-homocysteine + Ubiquinol (R12657, EC 2.1.1.64). Catalysed by 2-polyprenyl-6-hydroxyphenyl methylase / 3-demethylubiquinone-9 3-methyltransferase: ubiG.

Reaction sequence 4 (genes listed for only part of it):
(1) Malonyl-[acyl-carrier protein] => Malonyl-[acp] methyl ester. Reaction R09543. No gene is listed for this step.
(2) Malonyl-[acp] methyl ester => 3-Ketoglutaryl-[acp] methyl ester. Malonyl-[acp] methyl ester + Malonyl-[acyl-carrier protein] <=> 3-Ketoglutaryl-[acp] methyl ester + CO2 + Acyl-carrier protein (R10115, EC 2.3.1.179, 2.3.1.41). Catalysed by 3-oxoacyl-[acyl-carrier-protein] synthase I: fabB (LVJ84_05610), LVJ84_12905; 3-oxoacyl-[acyl-carrier-protein] synthase II: LVJ84_12755, LVJ84_12855.
(3) 3-Ketoglutaryl-[acp] methyl ester => 3-Hydroxyglutaryl-[acp] methyl ester. 3-Ketoglutaryl-[acp] methyl ester + NADPH + H+ <=> 3-Hydroxyglutaryl-[acp] methyl ester + NADP+ (R10116, EC 1.1.1.100). Catalysed by 3-oxoacyl-[acyl-carrier protein] reductase: fabG (LVJ84_12860).
(4) 3-Hydroxyglutaryl-[acp] methyl ester => Enoylglutaryl-[acp] methyl ester. Reaction R10117. No gene is listed for this step.
(5) Enoylglutaryl-[acp] methyl ester => Glutaryl-[acp] methyl ester. Reaction R10118. No gene is listed for this step.
(6) Glutaryl-[acp] methyl ester => 3-Ketopimeloyl-[acp] methyl ester. Glutaryl-[acp] methyl ester + Malonyl-[acyl-carrier protein] <=> 3-Ketopimeloyl-[acp] methyl ester + CO2 + Acyl-carrier protein (R10119, EC 2.3.1.179, 2.3.1.41). Catalysed by 3-oxoacyl-[acyl-carrier-protein] synthase I: fabB, LVJ84_12905; 3-oxoacyl-[acyl-carrier-protein] synthase II: LVJ84_12755, LVJ84_12855.
(7) 3-Ketopimeloyl-[acp] methyl ester => 3-Hydroxypimeloyl-[acp] methyl ester. 3-Ketopimeloyl-[acp] methyl ester + NADPH + H+ <=> 3-Hydroxypimeloyl-[acp] methyl ester + NADP+ (R10120, EC 1.1.1.100). Catalysed by 3-oxoacyl-[acyl-carrier protein] reductase: fabG.
(8) 3-Hydroxypimeloyl-[acp] methyl ester => Enoylpimeloyl-[acp] methyl ester. Reaction R10121. No gene is listed for this step.
(9) Enoylpimeloyl-[acp] methyl ester => Pimeloyl-[acyl-carrier protein] methyl ester. Reaction R10122. No gene is listed for this step.
(10) Pimeloyl-[acyl-carrier protein] methyl ester => Pimeloyl-[acyl-carrier protein]. Pimeloyl-[acyl-carrier protein] methyl ester + H2O <=> Pimeloyl-[acyl-carrier protein] + Methanol (R09725, EC 3.1.1.85). Catalysed by pimeloyl-[acyl-carrier protein] methyl ester esterase: bioH (LVJ84_11765).

Reaction sequence 5 (genes listed for only part of it):
(1) D-Erythrose 4-phosphate <=> 4-Phospho-D-erythronate. Reaction R01825. No gene is listed for this step.
(2) 4-Phospho-D-erythronate <=> 2-Oxo-3-hydroxy-4-phosphobutanoate. Reaction R04210. No gene is listed for this step.
(3) 2-Oxo-3-hydroxy-4-phosphobutanoate <=> O-Phospho-4-hydroxy-L-threonine. O-Phospho-4-hydroxy-L-threonine + 2-Oxoglutarate <=> 2-Oxo-3-hydroxy-4-phosphobutanoate + L-Glutamate (R05085, EC 2.6.1.52). Catalysed by phosphoserine aminotransferase: serC (LVJ84_09235).
(4) O-Phospho-4-hydroxy-L-threonine => 2-Amino-3-oxo-4-phosphonooxybutyrate. O-Phospho-4-hydroxy-L-threonine + NAD+ <=> 2-Amino-3-oxo-4-phosphonooxybutyrate + NADH + H+ (R05681, EC 1.1.1.262). Catalysed by 4-hydroxythreonine-4-phosphate dehydrogenase: pdxA (LVJ84_13965).
(5) 2-Amino-3-oxo-4-phosphonooxybutyrate => 3-Amino-2-oxopropyl phosphate. 2-Amino-3-oxo-4-phosphonooxybutyrate <=> 3-Amino-2-oxopropyl phosphate + CO2 (R07406, EC 1.1.1.262). Catalysed by 4-hydroxythreonine-4-phosphate dehydrogenase: pdxA.
(6) 3-Amino-2-oxopropyl phosphate => Pyridoxine phosphate. 3-Amino-2-oxopropyl phosphate + 1-Deoxy-D-xylulose 5-phosphate <=> Pyridoxine phosphate + Orthophosphate + 2 H2O (R05838, EC 2.6.99.2). Catalysed by pyridoxine 5-phosphate synthase: pdxJ (LVJ84_06475).
(7) Pyridoxine phosphate => Pyridoxal phosphate. Reaction R00278. No gene is listed for this step.

Reaction sequence 6 (genes listed for only part of it):
(1) L-Glutamyl-tRNA(Glu) => (S)-4-Amino-5-oxopentanoate. Reaction R04109. No gene is listed for this step.
(2) (S)-4-Amino-5-oxopentanoate => 5-Aminolevulinate. 5-Aminolevulinate <=> (S)-4-Amino-5-oxopentanoate (R02272, EC 5.4.3.8). Catalysed by glutamate-1-semialdehyde 2,1-aminomutase: hemL (LVJ84_12945).
(3) 5-Aminolevulinate => Porphobilinogen. 2 5-Aminolevulinate <=> Porphobilinogen + 2 H2O (R00036, EC 4.2.1.24). Catalysed by porphobilinogen synthase: hemB (LVJ84_03260).
(4) Porphobilinogen => Hydroxymethylbilane. Reaction R00084. No gene is listed for this step.
(5) Hydroxymethylbilane => Uroporphyrinogen III. Hydroxymethylbilane <=> Uroporphyrinogen III + H2O (R03165, EC 4.2.1.75). Catalysed by uroporphyrinogen-III synthase: LVJ84_07095.
(6) Uroporphyrinogen III => Precorrin 2. 2 S-Adenosyl-L-methionine + Uroporphyrinogen III <=> 2 S-Adenosyl-L-homocysteine + Precorrin 2 (R03194, EC 2.1.1.107). Catalysed by uroporphyrin-III C-methyltransferase: LVJ84_07085.
(7) Precorrin 2 => Sirohydrochlorin. Reaction R03947. No gene is listed for this step.
(8) Sirohydrochlorin => Siroheme. Reaction R02864. No gene is listed for this step.

Reaction sequence 7 (genes listed for only part of it):
(1) IMP => N6-(1,2-Dicarboxyethyl)-AMP. GTP + IMP + L-Aspartate <=> GDP + Orthophosphate + N6-(1,2-Dicarboxyethyl)-AMP (R01135, EC 6.3.4.4). Catalysed by adenylosuccinate synthase: LVJ84_05435.
(2) N6-(1,2-Dicarboxyethyl)-AMP => AMP. Reaction R01083. No gene is listed for this step.
(3) AMP => ADP. ATP + AMP <=> 2 ADP (R00127, EC 2.7.4.3). Catalysed by adenylate kinase: adk (LVJ84_08925).
(4) ADP => ATP. ATP + NDP <=> ADP + Nucleoside triphosphate (R00331, EC 2.7.4.6). Catalysed by nucleoside-diphosphate kinase: ndk (LVJ84_09205).

Further reactions:
- Protoporphyrinogen IX => Protoporphyrin. Protoporphyrinogen IX + 3 Acceptor <=> Protoporphyrin + 3 Reduced acceptor (R12605, EC 1.3.99.-). Catalysed by protoporphyrinogen IX oxidase: LVJ84_11550.
- 4-Amino-2-methyl-5-(phosphooxymethyl)pyrimidine => 4-Amino-5-hydroxymethyl-2-methylpyrimidine diphosphate. ATP + 4-Amino-2-methyl-5-(phosphooxymethyl)pyrimidine <=> ADP + 4-Amino-5-hydroxymethyl-2-methylpyrimidine diphosphate (R04509, EC 2.7.4.7). Catalysed by hydroxymethylpyrimidine/phosphomethylpyrimidine kinase: thiD (LVJ84_10290).
- Thiamin monophosphate => Thiamin diphosphate. ATP + Thiamin monophosphate <=> ADP + Thiamin diphosphate (R00617, EC 2.7.4.16). Catalysed by thiamine-monophosphate kinase: thiL (LVJ84_01095).
- Demethylmenaquinol => Menaquinol. Demethylmenaquinol + S-Adenosyl-L-methionine <=> Menaquinol + S-Adenosyl-L-homocysteine (R09736, EC 2.1.1.163). Catalysed by demethylmenaquinone methyltransferase / 2-methoxy-6-polyprenyl-1,4-benzoquinol methylase: ubiE.
- Nicotinate D-ribonucleotide => Deamino-NAD+. ATP + Nicotinate D-ribonucleotide <=> Diphosphate + Deamino-NAD+ (R03005, EC 2.7.7.18). Catalysed by nicotinate-nucleotide adenylyltransferase: nadD (LVJ84_13090).
- Deamino-NAD+ => NAD+. ATP + Deamino-NAD+ + Ammonia <=> AMP + Diphosphate + NAD+ (R00189, EC 6.3.1.5). Catalysed by NAD+ synthase: nadE (LVJ84_09565).
- 7,8-Dihydroneopterin => 6-(Hydroxymethyl)-7,8-dihydropterin. 7,8-Dihydroneopterin <=> Glycolaldehyde + 6-(Hydroxymethyl)-7,8-dihydropterin (R03504, EC 4.1.2.25). Catalysed by 7,8-dihydroneopterin aldolase/epimerase/oxygenase: LVJ84_10410.
- Dihydrofolate <=> Tetrahydrofolate. Tetrahydrofolate + NAD+ <=> Dihydrofolate + NADH + H+ (R00936, EC 1.5.1.3). Catalysed by dihydrofolate reductase: LVJ84_08845.
- Dihydrofolate <=> Tetrahydrofolate. Tetrahydrofolate + NADP+ <=> Dihydrofolate + NADPH + H+ (R00939, EC 1.5.1.3). Catalysed by dihydrofolate reductase: LVJ84_08845.
- D-Glucose 1-phosphate => UDP-glucose. UTP + D-Glucose 1-phosphate <=> Diphosphate + UDP-glucose (R00289, EC 2.7.7.9). Catalysed by UTP--glucose-1-phosphate uridylyltransferase: galU (LVJ84_02530).
- 3-Methyl-2-oxobutanoic acid => 2-Dehydropantoate. 5,10-Methylenetetrahydrofolate + 3-Methyl-2-oxobutanoic acid + H2O <=> Tetrahydrofolate + 2-Dehydropantoate (R01226, EC 2.1.2.11). Catalysed by 3-methyl-2-oxobutanoate hydroxymethyltransferase: panB (LVJ84_07550).
- Pantetheine 4'-phosphate => Dephospho-CoA. ATP + Pantetheine 4'-phosphate <=> Diphosphate + Dephospho-CoA (R03035, EC 2.7.7.3). Catalysed by pantetheine-phosphate adenylyltransferase: coaD (LVJ84_11435).
- L-Glutamine => Carbamoyl phosphate. 2 ATP + L-Glutamine + HCO3- + H2O <=> 2 ADP + Orthophosphate + L-Glutamate + Carbamoyl phosphate (R00575, EC 6.3.5.5). Catalysed by carbamoyl-phosphate synthase small subunit: carA (LVJ84_01005).
- Carbamoyl phosphate => N-Carbamoyl-L-aspartate. Carbamoyl phosphate + L-Aspartate <=> Orthophosphate + N-Carbamoyl-L-aspartate (R01397, EC 2.1.3.2). Catalysed by aspartate carbamoyltransferase catalytic subunit: pyrB (LVJ84_13305).
- N-Carbamoyl-L-aspartate => (S)-Dihydroorotate. (S)-Dihydroorotate + H2O <=> N-Carbamoyl-L-aspartate (R01993, EC 3.5.2.3). Catalysed by dihydroorotase: pyrC (LVJ84_10260).
- (S)-Dihydroorotate => Orotate. (S)-Dihydroorotate + Quinone <=> Orotate + Hydroquinone (R01868, EC 1.3.5.2). Catalysed by dihydroorotate dehydrogenase: LVJ84_00360.
- Orotidine 5'-phosphate => UMP. Orotidine 5'-phosphate <=> UMP + CO2 (R00965, EC 4.1.1.23). Catalysed by orotidine-5'-phosphate decarboxylase: pyrF (LVJ84_04580).
- 7,8-Diaminononanoate => Dethiobiotin. ATP + 7,8-Diaminononanoate + CO2 <=> ADP + Orthophosphate + Dethiobiotin (R03182, EC 6.3.3.3). Catalysed by dethiobiotin synthetase: bioD (LVJ84_11445).
- Dethiobiotin => Biotin. Dethiobiotin + Sulfur donor + 2 S-Adenosyl-L-methionine + 2 e- + 2 H+ <=> Biotin + 2 L-Methionine + 2 5'-Deoxyadenosine (R01078, EC 2.8.1.6). Catalysed by biotin synthase: bioB (LVJ84_09435).
- L-Aspartate => beta-Alanine. L-Aspartate <=> beta-Alanine + CO2 (R00489, EC 4.1.1.11). Catalysed by aspartate 1-decarboxylase: panD (LVJ84_04015).
- Dephospho-CoA => CoA. ATP + Dephospho-CoA <=> ADP + CoA (R00130, EC 2.7.1.24). Catalysed by dephospho-CoA kinase: coaE (LVJ84_00715).
- GTP => (8S)-3',8-Cyclo-7,8-dihydroguanosine 5'-triphosphate. GTP + S-Adenosyl-L-methionine + Reduced acceptor <=> (8S)-3',8-Cyclo-7,8-dihydroguanosine 5'-triphosphate + 5'-Deoxyadenosine + L-Methionine + Acceptor (R09394, EC 4.1.99.22). Catalysed by GTP 3',8-cyclase: moaA (LVJ84_07150).
- (8S)-3',8-Cyclo-7,8-dihydroguanosine 5'-triphosphate => Precursor Z. (8S)-3',8-Cyclo-7,8-dihydroguanosine 5'-triphosphate + H2O <=> Precursor Z + Diphosphate (R11372, EC 4.6.1.17). Catalysed by cyclic pyranopterin monophosphate synthase: moaC (LVJ84_07210).
- Molybdopterin => Adenylated molybdopterin. ATP + Molybdopterin <=> Diphosphate + Adenylated molybdopterin (R09726, EC 2.7.7.75). Catalysed by molybdopterin adenylyltransferase: moaB (LVJ84_07145).
- 8-Amino-7-(carboxyamino)nonanoate => Dethiobiotin. 8-Amino-7-(carboxyamino)nonanoate + ATP <=> Dethiobiotin + ADP + Orthophosphate (R12934, EC 6.3.3.3). Catalysed by dethiobiotin synthetase: bioD.
- UDP <=> UTP. ATP + UDP <=> ADP + UTP (R00156, EC 2.7.4.6). Catalysed by nucleoside-diphosphate kinase: ndk.
- CTP <=> CDP. ATP + CDP <=> ADP + CTP (R00570, EC 2.7.4.6). Catalysed by nucleoside-diphosphate kinase: ndk.
- Tetrahydrofolate => 5,10-Methylenetetrahydrofolate. 5,10-Methylenetetrahydrofolate + Glycine + H2O <=> Tetrahydrofolate + L-Serine (R00945, EC 2.1.2.1). Catalysed by glycine hydroxymethyltransferase: LVJ84_02640.
- gamma-L-Glutamyl-L-cysteine => Glutathione. ATP + gamma-L-Glutamyl-L-cysteine + Glycine <=> ADP + Orthophosphate + Glutathione (R00497, EC 6.3.2.3). Catalysed by glutathione synthase: gshB (LVJ84_02615).
- 7,8-Dihydroneopterin 3'-triphosphate => Dihydroneopterin phosphate. 7,8-Dihydroneopterin 3'-triphosphate + H2O <=> Dihydroneopterin phosphate + Diphosphate (R04638, EC 3.6.1.67). Catalysed by dihydroneopterin triphosphate diphosphatase: nudB (LVJ84_05310).
- GTP => 7,8-Dihydroneopterin 3'-triphosphate. GTP + H2O <=> 7,8-Dihydroneopterin 3'-triphosphate + Formate (R00424, EC 3.5.4.16). Catalysed by GTP cyclohydrolase IB: folE2 (LVJ84_03530).
- Dihydrofolate <=> Folate. Dihydrofolate + NAD+ <=> Folate + NADH + H+ (R02235, EC 1.5.1.3). Catalysed by dihydrofolate reductase: LVJ84_08845.
- Folate => Tetrahydrofolate. Tetrahydrofolate + 2 NAD+ <=> Folate + 2 NADH + 2 H+ (R00937, EC 1.5.1.3). Catalysed by dihydrofolate reductase: LVJ84_08845.
- Folate => Tetrahydrofolate. Tetrahydrofolate + 2 NADP+ <=> Folate + 2 NADPH + 2 H+ (R00940, EC 1.5.1.3). Catalysed by dihydrofolate reductase: LVJ84_08845.
- Dihydrofolate <=> Folate. Dihydrofolate + NADP+ <=> Folate + NADPH + H+ (R02236, EC 1.5.1.3). Catalysed by dihydrofolate reductase: LVJ84_08845.
- Thiamine => 5-(2-Hydroxyethyl)-4-methylthiazole + 4-Amino-5-hydroxymethyl-2-methylpyrimidine. Thiamine + H2O <=> 4-Amino-5-hydroxymethyl-2-methylpyrimidine + 5-(2-Hydroxyethyl)-4-methylthiazole + H+ (R02133, EC 3.5.99.2). Catalysed by thiaminase (transcriptional activator TenA): LVJ84_03160, LVJ84_08945.
- 4-Amino-5-hydroxymethyl-2-methylpyrimidine => 4-Amino-2-methyl-5-(phosphooxymethyl)pyrimidine. ATP + 4-Amino-5-hydroxymethyl-2-methylpyrimidine <=> ADP + 4-Amino-2-methyl-5-(phosphooxymethyl)pyrimidine (R03471, EC 2.7.1.49). Catalysed by hydroxymethylpyrimidine/phosphomethylpyrimidine kinase: thiD.
- Enzyme N6-(dihydrolipoyl)lysine <=> Enzyme N6-(lipoyl)lysine. Enzyme N6-(dihydrolipoyl)lysine + NAD+ <=> Enzyme N6-(lipoyl)lysine + NADH + H+ (R07618, EC 1.8.1.4). Catalysed by dihydrolipoyl dehydrogenase: lpdA (LVJ84_05900), LVJ84_12170.
- Nicotinate => Nicotinate D-ribonucleotide. Nicotinate D-ribonucleotide + Diphosphate + ADP + Orthophosphate <=> Nicotinate + 5-Phospho-alpha-D-ribose 1-diphosphate + ATP + H2O + H+ (R01724, EC 6.3.4.21). Catalysed by nicotinate phosphoribosyltransferase: pncB (LVJ84_02150).
- L-Cysteine => [Enzyme]-S-sulfanylcysteine. [Enzyme]-cysteine + L-Cysteine <=> [Enzyme]-S-sulfanylcysteine + L-Alanine (R07460, EC 2.8.1.7). Catalysed by cysteine desulfurase: LVJ84_07650.
- 7,8-Dihydrobiopterin => Tetrahydrobiopterin. Tetrahydrobiopterin + NADP+ <=> 7,8-Dihydrobiopterin + NADPH + H+ (R11765, EC 1.5.1.3). Catalysed by dihydrofolate reductase: LVJ84_08845.

Other genes on the map:
- folK (LVJ84_09910): 2-amino-4-hydroxy-6-hydroxymethyldihydropteridine diphosphokinase [K00950; EC 2.7.6.3]

Name of this pathway: Biosynthesis of cofactors - Kingella potus
KEGG pathway kpot01240
Class: Pathway map

Modules complete in this genome:
- Lipoic acid biosynthesis, plants and bacteria, octanoyl-ACP => dihydrolipoyl-E2/H (M00881)
